Synthesis and degradation of ketone bodies in Streptococcus suis (strain SC84)
Subsystem of Path2Models BMID000000140899, a genome-scale metabolic model of Streptococcus suis (strain SC84). It holds 3 reactions and 2 genes.
The model assigns no subsystems; reactions are grouped by the KEGG pathway of their KEGG reaction, so a group may be only a fragment of its pathway. Arrows are two-way because the pipeline did not curate directions.

1. Acetyl-CoA:acetyl-CoA C-acetyltransferase, EC 2.3.1.16, 2.3.1.9
   CoA + acetoacetyl-CoA(4-) ⇌ 2 acetyl-CoA(4-)  (intracellular)
   Genes: SSUSC84_1481
   KEGG R00238

2. acetyl-CoA:acetoacetyl-CoA C-acetyltransferase (thioester-hydrolysing, carboxymethyl-forming), EC 2.3.3.10, 4.1.3.5
   H(+) + CoA + (3S)-3-hydroxy-3-methylglutaryl-CoA(5-) ⇌ acetoacetyl-CoA(4-) + H2O + acetyl-CoA(4-)  (intracellular)
   Genes: SSUSC84_1482
   KEGG R01978

3. (S)-3-hydroxy-3-methylglutaryl-CoA acetoacetate-lyase (acetyl-CoA-forming), EC 4.1.3.4
   acetoacetate + acetyl-CoA(4-) ⇌ (3S)-3-hydroxy-3-methylglutaryl-CoA(5-)  (intracellular)
   KEGG R01360